Cholesterol metabolism in Helicobacter pylori HP250AFiii
Subsystem of AGORA2 Helicobacter pylori HP250AFiii, a genome-scale metabolic model of Helicobacter pylori HP250AFiii, version 2.01. It holds 4 reactions and 3 genes.
Reactions are grouped by the subsystem they have in other AGORA2 strains.

1. Dimethylallyltranstransferase (DMATT), EC 2.5.1.1
   Dimethylallyl diphosphate + Isopentenyl diphosphate → Geranyl diphosphate + Diphosphate  (cytoplasm)
   Genes: unknown genes and HMPREF1439_RS08835 and unknown gene

2. Geranyltranstransferase (GRTT), EC 2.5.1.10
   Geranyl diphosphate + Isopentenyl diphosphate → Farnesyl diphosphate + Diphosphate  (cytoplasm)
   Genes: unknown genes and HMPREF1439_RS08835 and unknown gene) or HMPREF1439_RS08835

3. Farnesyltranstransferase (Trans, Trans, Cis-Geranylgeranyl Diphosphate-Generating) (FT), EC 2.5.1.-
   Farnesyl diphosphate + Isopentenyl diphosphate → Diphosphate + trans,trans,cis-Geranylgeranyl diphosphate  (cytoplasm)
   Genes: HMPREF1439_RS07485

4. Squalene epoxidase (nad[c]) (SQLE)
   proton + Nicotinamide adenine dinucleotide - reduced + O2 + squalene → (S)-2,3-epoxysqualene + Water + Nicotinamide adenine dinucleotide  (cytoplasm)
   Genes: WP_001949231.1